Cardiolipin Biosynthesis CL(12:0/i-12:0/i-14:0/24:0) (SMP0619861)

Organism: Rattus norvegicus
Category: Metabolite Pathway / Metabolic
Propagated by homology from SMP0192986

Summary
Cardiolipin (CL) is an important component of the inner mitochondrial membrane where it constitutes about 20% of the total lipid composition. It is essential for the optimal function of numerous enzymes that are involved in mitochondrial energy metabolism (Wikipedia). Cardiolipin biosynthesis occurs mainly in the mitochondria, but there also exists an alternative synthesis route for CDP-diacylglycerol that takes place in the endoplasmic reticulum. This second route may supplement this pathway. All membrane-localized enzymes are coloured dark green in the image. First, dihydroxyacetone phosphate (or glycerone phosphate) from glycolysis is used by the cytosolic enzyme glycerol-3-phosphate dehydrogenase [NAD(+)] to synthesize sn-glycerol 3-phosphate. Second, the mitochondrial outer membrane enzyme glycerol-3-phosphate acyltransferase esterifies an acyl-group to the sn-1 position of sn-glycerol 3-phosphate to form 1-acyl-sn-glycerol 3-phosphate (lysophosphatidic acid or LPA). Third, the enzyme 1-acyl-sn-glycerol-3-phosphate acyltransferase converts LPA into phosphatidic acid (PA or 1,2-diacyl-sn-glycerol 3-phosphate) by esterifying an acyl-group to the sn-2 position of the glycerol backbone. PA is then transferred to the inner mitochondrial membrane to continue cardiolipin synthesis. Fourth, magnesium-dependent phosphatidate cytidylyltransferase catalyzes the conversion of PA into CDP-diacylglycerol. Fifth, CDP-diacylglycerol--glycerol-3-phosphate 3-phosphatidyltransferase synthesizes phosphatidylglycerophosphate (PGP). Sixth, phosphatidylglycerophosphatase and protein-tyrosine phosphatase dephosphorylates PGP to form phosphatidylglycerol (PG). Last, cardiolipin synthase catalyzes the synthesis of cardiolipin by transferring a phosphatidyl group from a second CDP-diacylglycerol to PG. It requires a divalent metal cation cofactor.

References
PMID 15057822, PMID 22673903, PMID 15489334, PMID 15632090